Cofactor and Prosthetic Group Biosynthesis in Escherichia coli (part 2 of 2)
Subsystem of Escherichia coli (SysBioChalmers/MESBcourse), a genome-scale metabolic model of Escherichia coli. It holds 226 reactions and 191 genes.

109. protoporphyrinogen oxidase (anaerobic) (PPPGO3), EC 1.3.3.4
   3 Fumarate + Protoporphyrinogen IX → Protoporphyrin + 3 Succinate  (cytoplasm)
   Genes: ECD_03741

110. Oxygen Independent coproporphyrinogen-III oxidase (CPPPGO2), EC 1.3.98.3, 1.3.99.22
   2 S-Adenosyl-L-methionine + Coproporphyrinogen III → 2 CO2 + 2 5'-Deoxyadenosine + 2 L-Methionine + Protoporphyrinogen IX  (cytoplasm)
   Genes: ECD_03752

111. O-Phospho-4-hydroxy-L-threonine:2-oxoglutarate aminotransferase (OHPBAT), EC 2.6.1.52
   L-Glutamate + 2-Oxo-3-hydroxy-4-phosphobutanoate ⇌ 2-Oxoglutarate + O-Phospho-4-hydroxy-L-threonine  (cytoplasm)
   Genes: ECD_00911

112. 2-succinyl-5-enolpyruvyl-6-hydroxy-3-cyclohexene-1-carboxylate synthase (SEPHCHCS), EC 2.2.1.9
   2-Oxoglutarate + H+ + Isochorismate → 2-succinyl-5-enolpyruvyl-6-hydroxy-3-cyclohexene-1-carboxylate + CO2  (cytoplasm)
   Genes: ECD_02191

113. 2-succinyl-6-hydroxy-2,4-cyclohexadiene 1-carboxylate synthase (SHCHCS3), EC 4.2.99.20
   2-succinyl-5-enolpyruvyl-6-hydroxy-3-cyclohexene-1-carboxylate → 2-Succinyl-6-hydroxy-2,4-cyclohexadiene-1-carboxylate + Pyruvate  (cytoplasm)
   Genes: ECD_02190

114. O-succinylbenzoate-CoA synthase (SUCBZS), EC 4.2.1.113
   2-Succinyl-6-hydroxy-2,4-cyclohexadiene-1-carboxylate → H2O + o-Succinylbenzoate  (cytoplasm)
   Genes: ECD_02188

115. o-succinylbenzoate-CoA ligase (SUCBZL), EC 6.2.1.26
   ATP + CoA + o-Succinylbenzoate → AMP + Diphosphate + O-Succinylbenzoyl-CoA  (cytoplasm)
   Genes: ECD_02187

116. 1,4-dihydroxy-2-napthoyl-CoA synthase (DHNCOAS)
   H+ + O-Succinylbenzoyl-CoA → 1,4-dihydroxy-2-napthoyl-CoA + H2O  (cytoplasm)
   Genes: ECD_02189

117. 1,4-dihydroxy-2-napthoyl-CoA thioesterase (DHNCOAT)
   1,4-dihydroxy-2-napthoyl-CoA + H2O → CoA + 1,4-Dihydroxy-2-naphthoate + H+  (cytoplasm)
   Genes: ECD_00696

118. naphthoate synthase (NPHS), EC 4.1.3.36
   O-Succinylbenzoyl-CoA → CoA + 1,4-Dihydroxy-2-naphthoate  (cytoplasm)
   Genes: ECBD_1396

119. 4-Hydroxy-L-threonine synthase (4HTHRS), EC 4.2.3, 4.2.3.1
   H2O + O-Phospho-4-hydroxy-L-threonine → 4-Hydroxy-L-threonine + Phosphate  (cytoplasm)
   Genes: ECD_00004

120. 4-Hydroxy-L-threonine kinase (4HTHRK), EC 2.7.1
   4-Hydroxy-L-threonine + ATP → ADP + H+ + O-Phospho-4-hydroxy-L-threonine  (cytoplasm)
   Genes: ECBD_3615

121. 4-amino-2-methyl-5-phosphomethylpyrimidine synthetase (AMPMS2)
   5-amino-1-(5-phospho-D-ribosyl)imidazole + H2O + NAD+ → 4-Amino-2-methyl-5-phosphomethylpyrimidine + 2 Formate + 3 H+ + NADH  (cytoplasm)
   Genes: ECD_03871

122. phosphomethylpyrimidine kinase (PMPK), EC 2.7.4.7
   4-Amino-2-methyl-5-phosphomethylpyrimidine + ATP → 2-Methyl-4-amino-5-hydroxymethylpyrimidine diphosphate + ADP  (cytoplasm)
   Genes: ECD_02031

123. 2-Methyl-4-amino-5-hydroxymethylpyrimidine diphosphatase (2MAHMP)
   2-Methyl-4-amino-5-hydroxymethylpyrimidine diphosphate + H2O → 4-Amino-2-methyl-5-phosphomethylpyrimidine + H+ + Phosphate  (cytoplasm)
   Genes: ECD_00398 or ECD_01132

124. aspartate 1-decarboxylase (ASP1DC), EC 4.1.1.11, 4.1.1.15
   L-Aspartate + H+ → beta-Alanine + CO2  (cytoplasm)
   Genes: ECD_00130

125. pantothenate synthase (PANTS), EC 6.3.2.1
   beta-Alanine + ATP + (R)-Pantoate → AMP + H+ + (R)-Pantothenate + Diphosphate  (cytoplasm)
   Genes: ECD_00132

126. pantothenate kinase (PNTK), EC 2.7.1.33
   ATP + (R)-Pantothenate → D-4'-Phosphopantothenate + ADP + H+  (cytoplasm)
   Genes: ECD_03855

127. phosphopantothenate-cysteine ligase (PPNCL2), EC 6.3.2.5
   D-4'-Phosphopantothenate + CTP + L-Cysteine → N-((R)-4-Phosphopantothenoyl)-L-cysteine + CMP + H+ + Diphosphate  (cytoplasm)
   Genes: ECD_03496

128. phosphopantothenoylcysteine decarboxylase (PPCDC), EC 4.1.1.36
   N-((R)-4-Phosphopantothenoyl)-L-cysteine + H+ → CO2 + Pantetheine 4'-phosphate  (cytoplasm)
   Genes: ECD_03496

129. pantetheine-phosphate adenylyltransferase (PTPATi), EC 2.7.7.3
   ATP + H+ + Pantetheine 4'-phosphate → Dephospho-CoA + Diphosphate  (cytoplasm)
   Genes: ECD_03491

130. dephospho-CoA kinase (DPCOAK), EC 2.7.1.24
   ATP + Dephospho-CoA → ADP + CoA + H+  (cytoplasm)
   Genes: ECD_00103

131. triphosphoribosyl-dephospho-CoA synthase (TPRDCOAS), EC 2.4.2.52
   ATP + Dephospho-CoA → 2'-(5''-triphosphoribosyl)-3'-dephospho-CoA + Adenine  (cytoplasm)
   Genes: ECD_00581

132. L-aspartate oxidase (ASPO3)
   L-Aspartate + Ubiquinone-8 → H+ + Iminoaspartate + Ubiquinol-8  (cytoplasm)
   Genes: ECD_02468

133. quinolinate synthase (QULNS), EC 2.5.1.72
   Dihydroxyacetone phosphate + Iminoaspartate → 2 H2O + Phosphate + Quinolinate  (cytoplasm)
   Genes: ECD_00703

134. nicotinate-nucleotide diphosphorylase (carboxylating) (NNDPR), EC 2.4.2.19
   2 H+ + 5-Phospho-alpha-D-ribose 1-diphosphate + Quinolinate → CO2 + Nicotinate D-ribonucleotide + Diphosphate  (cytoplasm)
   Genes: ECD_00108

135. Nicotinate-nucleotide dimethylbenzimidazole phosphoribosyltransferase (NNDMBRT), EC 2.4.2.21
   5,6-Dimethylbenzimidazole + Nicotinate D-ribonucleotide → N1-(5-Phospho-alpha-D-ribosyl)-5,6-dimethylbenzimidazole + H+ + Nicotinate  (cytoplasm)
   Genes: ECD_01900

136. Adenosylcobalamin phosphate synthase (ADOCBLPS)
   N1-(5-Phospho-alpha-D-ribosyl)-5,6-dimethylbenzimidazole + Adenosine-GDP-cobinamide → Adenosylcobalamin-phosphate + GMP + H+  (cytoplasm)
   Genes: ECBD_1657

137. Adenosylcobalamin phosphate phosphatase (ADOCBLPP)
   Adenosylcobalamin-phosphate [cytoplasm] + H2O [periplasm] → Adenosylcobalamin [cytoplasm] + Phosphate [periplasm]
   Genes: ECBD_3013

138. cob(I)alamin adenosyltransferase (CBLAT), EC 2.5.1.17
   ATP + Cob(I)alamin + H+ ⇌ Adenosylcobalamin + Inorganic triphosphate  (cytoplasm)
   Genes: ECD_01246

139. Cobinamide adenyltransferase (CBIAT), EC 2.5.1.17
   ATP + Cobinamide + H+ ⇌ Adenosyl cobinamide + Inorganic triphosphate  (cytoplasm)
   Genes: ECD_01246

140. Adenosyl cobinamide kinase (ADOCBIK), EC 2.7.1.156
   Adenosyl cobinamide + ATP → Adenosyl cobinamide phosphate + ADP + H+  (cytoplasm)
   Genes: ECD_01902

141. Adenosyl cobinamide phosphate guanyltransferase (ACBIPGT), EC 2.7.7.62
   Adenosyl cobinamide phosphate + GTP + H+ → Adenosine-GDP-cobinamide + Diphosphate  (cytoplasm)
   Genes: ECD_01902

142. Adenosylcobalamin 5'-phosphate synthase (ADOCBLS), EC 2.7.8.26
   Adenosine-GDP-cobinamide + N1-(alpha-D-ribosyl)-5,6-dimethylbenzimidazole → Adenosylcobalamin + GMP + H+  (cytoplasm)
   Genes: ECD_01901

143. alpha-ribazole 5-phosphate phosphatase (RZ5PP), EC 3.1.3.73
   N1-(5-Phospho-alpha-D-ribosyl)-5,6-dimethylbenzimidazole + H2O → Phosphate + N1-(alpha-D-ribosyl)-5,6-dimethylbenzimidazole  (cytoplasm)
   Genes: ECD_00607

144. nicotinic acid mononucleotide pyrophosphorylase (NAMNPP), EC 6.3.4.21
   ATP + H2O + Nicotinate + 5-Phospho-alpha-D-ribose 1-diphosphate → ADP + Nicotinate D-ribonucleotide + Phosphate + Diphosphate  (cytoplasm)
   Genes: ECD_00935

145. L-aspartate oxidase (ASPO4)
   L-Aspartate + Menaquinone 8 → H+ + Iminoaspartate + Menaquinol 8  (cytoplasm)
   Genes: ECD_02468

146. L-aspartate oxidase (ASPO5), EC 1.5.99
   L-Aspartate + Fumarate → H+ + Iminoaspartate + Succinate  (cytoplasm)
   Genes: ECD_02468

147. L-aspartate oxidase (ASPO6), EC 1.4.3.16
   L-Aspartate + O2 → Hydrogen peroxide + H+ + Iminoaspartate  (cytoplasm)
   Genes: ECD_02468

148. Biotin sulfoxide reductase (BSORx)
   d-biotin d-sulfoxide + H+ + NADH → Biotin + H2O + NAD+  (cytoplasm)
   Genes: ECBD_0186

149. Biotin sulfoxide reductase (BSORy), EC 1.-.-.-
   d-biotin d-sulfoxide + H+ + NADPH → Biotin + H2O + NADP+  (cytoplasm)
   Genes: ECBD_0186

150. Chorismate pyruvate lyase (CHRPL), EC 4.1.3.40
   chorismate → 4-Hydroxybenzoate + Pyruvate  (cytoplasm)
   Genes: ECD_03911

151. cyclic pyranopterin monophosphate synthase (CPMPS), EC 4.1.99.18
   GTP + H2O → cyclic pyranopterin monophosphate + Diphosphate  (cytoplasm)
   Genes: ECD_00748 and ECD_00750

152. 3,4-Dihydroxy-2-butanone-4-phosphate synthase (DB4PS), EC 4.1.99.12
   D-Ribulose 5-phosphate → 3,4-dihydroxy-2-butanone 4-phosphate + Formate + H+  (cytoplasm)
   Genes: ECD_02913

153. riboflavin synthase (RBFSa), EC 2.5.1.78, 2.5.1.9
   4-(1-D-Ribitylamino)-5-aminouracil + 3,4-dihydroxy-2-butanone 4-phosphate → 6,7-Dimethyl-8-(1-D-ribityl)lumazine + 2 H2O + Phosphate  (cytoplasm)
   Genes: ECD_01633

154. riboflavin synthase (RBFSb), EC 2.5.1.9
   2 6,7-Dimethyl-8-(1-D-ribityl)lumazine → 4-(1-D-Ribitylamino)-5-aminouracil + Riboflavin  (cytoplasm)
   Genes: ECD_00363

155. flavin reductase (FLVR), EC 1.5.1.30, 1.5.1.41
   H+ + NADPH + Riboflavin → NADP+ + Reduced riboflavin  (cytoplasm)
   Genes: ECD_03735 or (ECD_02608 and ECD_02609)

156. flavin reductase (NAD) (FLVRx), EC 1.5.1.36, 1.5.1.41
   H+ + NADH + Riboflavin → NAD+ + Reduced riboflavin  (cytoplasm)
   Genes: ECD_03735

157. riboflavin kinase (RBFK), EC 2.7.1.26
   ATP + Riboflavin → ADP + FMN + H+  (cytoplasm)
   Genes: ECD_00029

158. FMN adenylyltransferase (FMNAT), EC 2.7.7.2
   ATP + FMN + H+ → FAD + Diphosphate  (cytoplasm)
   Genes: ECD_00029

159. FMN reductase (FMNRx), EC 1.5.1.-, 1.5.1.36, 1.5.1.39
   FMN + H+ + NADH → Reduced FMN + NAD+  (cytoplasm)
   Genes: ECD_00941 or ECD_03735

160. FMN reductase (FMNRx2), EC 1.5.1.-, 1.5.1.38, 1.5.1.39
   FMN + H+ + NADPH → Reduced FMN + NADP+  (cytoplasm)
   Genes: ECD_03735 or ECD_00941 or (ECD_02608 and ECD_02609)

161. 2,3-dihydroxybenzoylserine hydrolase (DHBSH)
   2,3-dihydroxybenzoylserine + H2O → 2,3-Dihydroxybenzoate + L-Serine  (cytoplasm)

162. 2,3-dihydro-2,3-dihydroxybenzoate dehydrogenase (DHBD), EC 1.3.1.28
   2,3-Dihydro-2,3-dihydroxybenzoate + NAD+ ⇌ 2,3-Dihydroxybenzoate + H+ + NADH  (cytoplasm)
   Genes: ECD_00563

163. 2,3-dihydroxybenzoate adenylate synthase (DHBS), EC 2.7.7.58
   2,3-Dihydroxybenzoate + ATP + H+ → (2,3-Dihydroxybenzoyl)adenylate + Diphosphate  (cytoplasm)
   Genes: ECD_00561

164. enterochelin synthase (ENTCS)
   3 (2,3-Dihydroxybenzoyl)adenylate + 3 L-seryl-AMP → 6 AMP + Enterochelin + 9 H+  (cytoplasm)
   Genes: ECD_00549

165. (L-seryl)adenylate synthase (SERASr)
   ATP + H+ + L-Serine ⇌ Diphosphate + L-seryl-AMP  (cytoplasm)
   Genes: ECD_00553

166. 1-Deoxy-D-xylulose kinase (DXYLK), EC 2.7.1
   ATP + 1-deoxy-D-xylulose → ADP + 1-deoxy-D-xylulose 5-phosphate + H+  (cytoplasm)
   Genes: ECD_03416

167. Erythrose 4-phosphate dehydrogenase (E4PD), EC 1.2.1.72
   D-Erythrose 4-phosphate + H2O + NAD+ ⇌ 4-Phospho-D-erythronate + 2 H+ + NADH  (cytoplasm)
   Genes: ECD_02758 or ECD_01748

168. Erythronate 4-phosphate (4per) dehydrogenase (PERD), EC 1.1.1.290
   4-Phospho-D-erythronate + NAD+ ⇌ H+ + NADH + 2-Oxo-3-hydroxy-4-phosphobutanoate  (cytoplasm)
   Genes: ECD_02245

169. FAD reductase (FADRx), EC 1.5.1.36, 1.5.1.37, 1.5.1.45
   FAD + H+ + NADH → FADH2 + NAD+  (cytoplasm)
   Genes: ECD_03735

170. FAD reductase (FADRx2), EC 1.5.1.30, 1.5.1.45
   FAD + H+ + NADPH → FADH2 + NADP+  (cytoplasm)
   Genes: ECD_02608 and ECD_02609

171. GDP diphosphokinase (GDPDPK), EC 2.7.6.5
   ATP + GDP → AMP + H+ + Guanosine 3',5'-bis(diphosphate)  (cytoplasm)
   Genes: ECD_02629 or ECD_03507

172. guanosine-3',5'-bis(diphosphate) 3'-diphosphatase (PPGPPDP), EC 3.1.7.2
   H2O + Guanosine 3',5'-bis(diphosphate) → GDP + Diphosphate  (cytoplasm)
   Genes: ECD_03507

173. glutathione hydralase (periplasmic) (GTHRDHpp), EC 3.4.19, 3.4.19.13
   Reduced glutathione + H2O → Cys-Gly + L-Glutamate  (periplasm)
   Genes: ECD_03296

174. GTP cyclohydrolase I (GTPCI), EC 3.5.4.16
   GTP + H2O → 2-Amino-4-hydroxy-6-(erythro-1,2,3-trihydroxypropyl)dihydropteridine triphosphate + Formate + H+  (cytoplasm)
   Genes: ECD_02082

175. 6-carboxy-5,6,7,8-tetrahydropterin synthase (CPH4S), EC 4.1.2.50
   2-Amino-4-hydroxy-6-(erythro-1,2,3-trihydroxypropyl)dihydropteridine triphosphate + H2O → Acetaldehyde + 6-carboxy-5,6,7,8-tetrahydropterin + H+ + Inorganic triphosphate  (cytoplasm)
   Genes: ECD_02610

176. 7-deaza-7-carboxyguanine synthase (CDGS), EC 4.3.99.3
   6-carboxy-5,6,7,8-tetrahydropterin + H+ → 7-deaza-7-carboxyguanine + Ammonium  (cytoplasm)

177. 7-cyano-7-carbaguanine synthase (CCGS), EC 6.3.4.20
   ATP + 7-deaza-7-carboxyguanine + Ammonium → ADP + H2O + H+ + Phosphate + 7-cyano-7-carbaguanine  (cytoplasm)
   Genes: ECD_00396

178. 7-cyano-7-deazaguanine reductase (CDGR), EC 1.7.1.13
   3 H+ + 2 NADPH + 7-cyano-7-carbaguanine → 2 NADP+ + 7-aminomethyl-7-deazaguanine  (cytoplasm)
   Genes: ECD_02639

179. dihydroneopterin triphosphate 2'-epimerase (DHPTPE), EC 5.1.99.
   2-Amino-4-hydroxy-6-(erythro-1,2,3-trihydroxypropyl)dihydropteridine triphosphate ⇌ dihydromonapterin-triphosphate  (cytoplasm)
   Genes: ECD_02228

180. Dihydroneopterin triphosphate pyrophosphatase (DNTPPA), EC 3.6.1.67
   2-Amino-4-hydroxy-6-(erythro-1,2,3-trihydroxypropyl)dihydropteridine triphosphate + H2O → Dihydroneopterin monophosphate + H+ + Diphosphate  (cytoplasm)
   Genes: ECD_00100 or ECD_01836

181. Dihydroneopterin monophosphate dephosphorylase (DNMPPA), EC 3.6.1, 3.6.1.-
   Dihydroneopterin monophosphate + H2O → Dihydroneopterin + Phosphate  (cytoplasm)

182. dihydroneopterin aldolase reversible (DHNPA2r), EC 4.1.2.25
   Dihydroneopterin ⇌ 6-hydroxymethyl dihydropterin + Glycolaldehyde  (cytoplasm)
   Genes: ECD_02928

183. 6-hydroxymethyl-dihydropterin pyrophosphokinase (HPPK2), EC 2.7.6.3
   6-hydroxymethyl dihydropterin + ATP → 6-hydroxymethyl-dihydropterin pyrophosphate + AMP + H+  (cytoplasm)
   Genes: ECD_00141

184. Dihydroneopterin epimerase (DHNPTE)
   Dihydroneopterin ⇌ Dihydromonapterin  (cytoplasm)
   Genes: ECD_02928

185. Dihydromonapterin reductase (DHMPTR)
   Dihydromonapterin + H+ + NADPH → NADP+ + Tetrahydromonapterin  (cytoplasm)
   Genes: ECD_01575

186. GTP cyclohydrolase II (25drapp) (GTPCII2), EC 3.5.4.25
   GTP + 3 H2O → 2,5-Diamino-6-(ribosylamino)-4-(3H)-pyrimidinone 5'-phosphate + Formate + 2 H+ + Diphosphate  (cytoplasm)
   Genes: ECD_01254

187. diaminohydroxyphosphoribosylaminopryrimidine deaminase (25drapp) (DHPPDA2), EC 3.5.4.26
   2,5-Diamino-6-(ribosylamino)-4-(3H)-pyrimidinone 5'-phosphate + H2O + H+ → 5-Amino-6-(5'-phosphoribosylamino)uracil + Ammonium  (cytoplasm)
   Genes: ECD_00362

188. 5-amino-6-(5-phosphoribosylamino)uracil reductase (APRAUR), EC 1.1.1.193
   5-Amino-6-(5'-phosphoribosylamino)uracil + H+ + NADPH → 5-Amino-6-(5'-phosphoribitylamino)uracil + NADP+  (cytoplasm)
   Genes: ECD_00362

189. pyrimidine phosphatase (PMDPHT), EC 3.1.3.-, 3.1.3.104
   5-Amino-6-(5'-phosphoribitylamino)uracil + H2O → 4-(1-D-Ribitylamino)-5-aminouracil + Phosphate  (cytoplasm)

190. GTP diphosphokinase (GTPDPK), EC 2.7.6.5
   ATP + GTP → AMP + Guanosine 3'-diphosphate 5'-triphosphate + H+  (cytoplasm)
   Genes: ECD_02629

191. guanosine 3'-diphosphate 5'-triphosphate 3'-diphosphatase (GDPTPDP), EC 3.1.7.2
   Guanosine 3'-diphosphate 5'-triphosphate + H2O → GTP + Diphosphate  (cytoplasm)
   Genes: ECD_03507

192. guanosine-5'-triphosphate,3'-diphosphate diphosphatase (GTPDPDP), EC 3.6.1.11, 3.6.1.40
   Guanosine 3'-diphosphate 5'-triphosphate + H2O → H+ + Phosphate + Guanosine 3',5'-bis(diphosphate)  (cytoplasm)
   Genes: ECD_03657

193. hydroxyethylthiazole kinase (HETZK), EC 2.7.1.50
   4-Methyl-5-(2-hydroxyethyl)-thiazole + ATP → 4-Methyl-5-(2-phosphoethyl)-thiazole + ADP + H+  (cytoplasm)
   Genes: ECD_02032

194. hydroxymethylpyrimidine kinase (ATP) (HMPK1), EC 2.7.1.49
   4-Amino-5-hydroxymethyl-2-methylpyrimidine + ATP → 4-Amino-2-methyl-5-phosphomethylpyrimidine + ADP + H+  (cytoplasm)
   Genes: ECD_02031 or ECD_02318

195. isochorismate synthase (ICHORS), EC 5.4.4.2
   chorismate ⇌ Isochorismate  (cytoplasm)
   Genes: ECD_02192

196. isochorismatase (ICHORT), EC 3.3.2.1
   H2O + Isochorismate → 2,3-Dihydro-2,3-dihydroxybenzoate + Pyruvate  (cytoplasm)
   Genes: ECD_00562

197. Isochorismate Synthase (ICHORSi)
   chorismate → Isochorismate  (cytoplasm)
   Genes: ECD_00560

198. Lipoate-ATP adenylate transferase (LIPATPT), EC 2.7.7.63, 6.3.1.20
   ATP + Lipoate → lipoyl-AMP + Diphosphate  (cytoplasm)
   Genes: ECD_04262

199. Lipoyl-adenylate protein ligase (LIPAMPL)
   lipoyl-AMP → AMP + lipoate (protein bound)  (cytoplasm)
   Genes: ECD_04262

200. Lipoyl(octanoyl) transferase (LIPOCT)
   H+ + Octanoyl-ACP (n-C8:0ACP) → acyl carrier protein + octanoate (protein bound)  (cytoplasm)
   Genes: ECD_00599

201. Malonyl-CoA methyltransferase (MALCOAMT)
   S-Adenosyl-L-methionine + Malonyl-CoA → S-Adenosyl-L-homocysteine + malonyl-CoA methyl ester  (cytoplasm)
   Genes: ECD_00744

202. 3-Oxo-glutaryl-[ACP] methyl ester synthase (OGMEACPS)
   H+ + Malonyl-[acyl-carrier protein] + malonyl-CoA methyl ester → CO2 + CoA + 3-Oxo-glutaryl-[acyl-carrier protein] methyl ester  (cytoplasm)
   Genes: ECD_01087

203. 3-Oxo-glutaryl-[ACP] methyl ester reductase (OGMEACPR)
   H+ + NADPH + 3-Oxo-glutaryl-[acyl-carrier protein] methyl ester → 3-Hydroxyglutaryl-[acyl-carrier protein] methyl ester + NADP+  (cytoplasm)
   Genes: ECD_01089

204. 3-Oxo-glutaryl-[ACP] methyl ester dehydratase (OGMEACPD), EC 4.2.1.59
   3-Hydroxyglutaryl-[acyl-carrier protein] methyl ester → Enoylglutaryl-[acyl-carrier protein] methyl ester + H2O  (cytoplasm)
   Genes: ECD_00178

205. Enoylglutaryl-[ACP] methyl ester reductase (EGMEACPR), EC 1.3.1.10
   Enoylglutaryl-[acyl-carrier protein] methyl ester + H+ + NADPH → Glutaryl-[acyl-carrier protein] methyl ester + NADP+  (cytoplasm)
   Genes: ECD_01265

206. 3-Oxo-pimeloyl-[ACP] methyl ester synthase (OPMEACPS)
   Glutaryl-[acyl-carrier protein] methyl ester + H+ + Malonyl-[acyl-carrier protein] → acyl carrier protein + CO2 + 3-Oxo-pimeloyl-[acyl-carrier protein] methyl ester  (cytoplasm)
   Genes: ECD_02248

207. 3-Oxo-pimeloyl-[ACP] methyl ester reductase (OPMEACPR)
   H+ + NADPH + 3-Oxo-pimeloyl-[acyl-carrier protein] methyl ester → 3-Hydroxypimeloyl-[acyl-carrier protein] methyl ester + NADP+  (cytoplasm)
   Genes: ECD_01089

208. 3-Oxo-pimeloyl-[ACP] methyl ester dehydratase (OPMEACPD), EC 4.2.1.59
   3-Hydroxypimeloyl-[acyl-carrier protein] methyl ester → Enoylpimeloyl-[acyl-carrier protein] methyl ester + H2O  (cytoplasm)
   Genes: ECD_00178

209. Enoylpimeloyl-[ACP] methyl ester reductase (EPMEACPR), EC 1.3.1.10
   Enoylpimeloyl-[acyl-carrier protein] methyl ester + H+ + NADPH → NADP+ + Pimeloyl-[acyl-carrier protein] methyl ester  (cytoplasm)
   Genes: ECD_01265

210. Pimeloyl-[ACP] methyl ester esterase (PMEACPE), EC 3.1.1.85
   H2O + Pimeloyl-[acyl-carrier protein] methyl ester → Methanol + Pimeloyl-[acyl-carrier protein]  (cytoplasm)
   Genes: ECD_03264

211. 3-methyl-2-oxobutanoate hydroxymethyltransferase (MOHMT), EC 2.1.2.11
   3-Methyl-2-oxobutanoate + H2O + 5,10-Methylenetetrahydrofolate → 2-Dehydropantoate + 5,6,7,8-Tetrahydrofolate  (cytoplasm)
   Genes: ECD_00133

212. 2-dehydropantoate 2-reductase (DPR), EC 1.1.1.169
   2-Dehydropantoate + H+ + NADPH → NADP+ + (R)-Pantoate  (cytoplasm)
   Genes: ECD_00373 or ECD_03652

213. NAD diphosphatase (NADDP), EC 3.6.1.22, 3.6.1.9
   H2O + NAD+ → AMP + 2 H+ + NMN  (cytoplasm)
   Genes: ECD_03873 or ECD_02311

214. nicotinamide-nucleotide adenylyltransferase (NMNAT), EC 2.7.7.1, 2.7.7.18
   ATP + H+ + NMN → NAD+ + Diphosphate  (cytoplasm)
   Genes: ECD_04266 or ECD_00608

215. nicotinamide-nucleotide amidase (NMNDA), EC 3.5.1.42
   H2O + NMN → Ammonium + Nicotinate D-ribonucleotide  (cytoplasm)

216. NMN nucleosidase (NMNN), EC 3.2.2.14
   H2O + NMN → H+ + Nicotinamide + alpha-D-Ribose 5-phosphate  (cytoplasm)

217. nicotinamidase (NNAM), EC 3.5.1.19
   H2O + Nicotinamide → Nicotinate + Ammonium  (cytoplasm)
   Genes: ECD_01737

218. NAD kinase (NADK), EC 2.7.1.23
   ATP + NAD+ → ADP + H+ + NADP+  (cytoplasm)
   Genes: ECD_02503

219. NAD nucleosidase (NADN), EC 3.2.2.5, 3.2.2.6, 3.5.1.-
   H2O + NAD+ → ADPribose + H+ + Nicotinamide  (cytoplasm)

220. NADP phosphatase (NADPPPS), EC 3.1.3.-, 3.1.3.1, 3.1.3.2
   H2O + NADP+ → NAD+ + Phosphate  (cytoplasm)

221. NAD synthase (nh3) (NADS1), EC 6.3.1.5, 6.3.5.1
   ATP + Deamino-NAD+ + Ammonium → AMP + H+ + NAD+ + Diphosphate  (cytoplasm)
   Genes: ECD_01709

222. nmn hydrolysis (NMNR), EC 3.1.3.-, 3.1.3.5
   H2O + NMN → Phosphate + N-Ribosylnicotinamide  (extracellular)
   Genes: ECBD_0964

223. Octanoate non-lipoylated apo domain ligase (OCTNLL)
   ATP + H+ + octanoate (n-C8:0) → AMP + octanoate (protein bound) + Diphosphate  (cytoplasm)
   Genes: ECD_04262

224. ribosylnicotinamide kinase (RNMK), EC 2.7.1.22
   ATP + N-Ribosylnicotinamide → ADP + H+ + NMN  (cytoplasm)
   Genes: ECBD_3630

225. thiamine kinase (TMK), EC 2.7.1.89
   ATP + Thiamin → ADP + H+ + Thiamin monophosphate  (cytoplasm)
   Genes: ECD_01102

226. tyrosine lyase (TYRL), EC 4.1.99.19
   S-Adenosyl-L-methionine + NADPH + L-Tyrosine → p-Cresol + 5'-Deoxyadenosine + dehydroglycine + H+ + L-Methionine + NADP+  (cytoplasm)
   Genes: ECD_03867